Pathway: Protein export - Pseudomonas sp. NBB
KEGG pathway psnd03060
Organism: Pseudomonas sp. NBB (Prokaryotes > Bacteria > other Gammaproteobacteria > Pseudomonas)
Projected from a reference pathway through KEGG orthologs, so not all of it need apply to this organism.
Only part of this genome's gene assignments is listed here.
Class: Genetic Information Processing > Folding, sorting and degradation

[Genes]
- ffs (NY023_19305): signal recognition particle 4.5S RNA [K01983]
- secE (NY023_02255): preprotein translocase subunit SecE [K03073]
- secF (NY023_04635): preprotein translocase subunit SecF [K03074]
- secG (NY023_23925): preprotein translocase subunit SecG [K03075]
- secY (NY023_02420): preprotein translocase subunit SecY [K03076]
- lspA (NY023_03100): signal peptidase II [K03101; EC 3.4.23.36]
- ftsY (NY023_25945): fused signal recognition particle receptor [K03110]
- yajC (NY023_04625): preprotein translocase subunit YajC [K03210]
